EMBL GEMs Leuconostoc lactis WiKim40: Alternate Carbon Metabolism
Organism: Leuconostoc lactis WiKim40
50 reactions and 37 genes.
The model file names no subsystems; reactions are grouped by the subsystem or pathway that their identifiers have in BiGG, VMH, KEGG or MetaCyc, so a group may be only a fragment of its pathway.

1. 2-dehydro-D-gluconate reductase (NADH) (2DGLCNRx)
   H+ + NADH + 2-Dehydro-D-gluconate => D-Gluconate + NAD+  (cytosol)
   Genes: WP_068850729.1

2. Gluconokinase (GNK), EC 2.7.1.12
   ATP + D-Gluconate => 6-Phospho-D-gluconate + ADP + H+  (cytosol)
   Genes: WP_068850495.1

3. 2-dehydro-D-gluconate reductase (NADPH) (2DGLCNRy), EC 1.1.1.215
   H+ + NADPH + 2-Dehydro-D-gluconate => D-Gluconate + NADP+  (cytosol)
   Genes: WP_068850729.1

4. Adenosine hydrolase (ADNUC), EC 3.2.2.8
   Adenosine + H2O => Adenine + D-Ribose  (cytosol)
   Genes: rihC

5. Ribokinase (RBK), EC 2.7.1.15
   ATP + D-Ribose => ADP + H+ + Alpha-D-Ribose 5-phosphate  (cytosol)
   Genes: WP_068852970.1

6. Ribose 5-phosphate phosphatase (R5PP)
   H2O + Alpha-D-Ribose 5-phosphate => Phosphate + D-Ribose  (cytosol)
   Genes: FGL83_RS04770 or WP_068851968.1

7. N-acetyl-D-mannosamine kinase (AMANK), EC 2.7.1.60
   N-Acetyl-D-mannosamine + ATP => N-Acetyl-D-mannosamine 6-phosphate + ADP + H+  (cytosol)
   Genes: hprK

8. N-acetylmannosamine 6-phosphate epimerase (AMANAPEr), EC 5.1.3.9
   N-Acetyl-D-mannosamine 6-phosphate <=> N-Acetyl-D-glucosamine 6-phosphate  (cytosol)

9. N-acetylglucosamine-6-phosphate deacetylase (AGDC), EC 3.5.1.25
   N-Acetyl-D-glucosamine 6-phosphate + H2O => Acetate + D-Glucosamine 6-phosphate  (cytosol)
   Genes: nagA

10. Glucosamine-6-phosphate deaminase (G6PDA), EC 3.5.99.6
   D-Glucosamine 6-phosphate + H2O => D-Fructose 6-phosphate + Ammonium  (cytosol)
   Genes: WP_068850896.1

11. D-fructose 6-phosphate phosphatase (F6PP)
   D-Fructose 6-phosphate + H2O => D-Fructose + Phosphate  (cytosol)
   Genes: FGL83_RS04770 or WP_068851968.1

12. Hexokinase (D-fructose:ATP) (HEX7), EC 2.7.1.4
   ATP + D-Fructose => ADP + D-Fructose 6-phosphate + H+  (cytosol)
   Genes: WP_068852297.1

13. Mannose-6-phosphate isomerase (MAN6PI), EC 5.3.1.8
   D-Mannose 6-phosphate <=> D-Fructose 6-phosphate  (cytosol)
   Genes: FGL83_RS04785

14. Xylose isomerase (XYLI2), EC 5.3.1.5
   D-Glucose <=> D-Fructose  (cytosol)
   Genes: WP_029509982.1

15. L-fucose isomerase (ARABDI), EC 5.3.1.3
   D Arabinose <=> D-Ribulose  (cytosol)
   Genes: WP_068851936.1

16. L-arabinose isomerase (ARAI), EC 5.3.1.4
   L-Arabinose <=> L-Ribulose  (cytosol)
   Genes: WP_068852180.1

17. L-ribulokinase (L-ribulose) (RBK_L1), EC 2.7.1.16
   ATP + L-Ribulose => ADP + H+ + L-Ribulose 5-phosphate  (cytosol)

18. L-ribulose-phosphate 4-epimerase (RBP4E), EC 5.1.3.4
   L-Ribulose 5-phosphate <=> D-Xylulose 5-phosphate  (cytosol)
   Genes: WP_068852186.1

19. Cytidine hydrolase (CYTDH), EC 3.2.2.8
   Cytidine + H2O => Cytosine + D-Ribose  (cytosol)
   Genes: rihC or WP_068849974.1

20. Fatty acid oxidation (Butanoyl-CoA ) (FAO4)
   Butanoyl-CoA + FAD + H2O + NAD+ => Acetoacetyl-CoA + FADH2 + H+ + NADH  (cytosol)

21. Beta-fructofuranosidase (FFSD), EC 3.2.1.26
   H2O + Sucrose 6-phosphate => D-Fructose + D-Glucose 6-phosphate  (cytosol)
   Genes: WP_014335303.1 or WP_068852294.1

22. Phosphoglucomutase (PGMT), EC 5.4.2.5
   D-Glucose 1-phosphate <=> D-Glucose 6-phosphate  (cytosol)
   Genes: WP_068851956.1

23. Alpha,alpha-trehalose-phosphate synthase (UDP-forming) (TRE6PS), EC 2.4.1.15
   D-Glucose 6-phosphate + UDPglucose => H+ + Alpha,alpha'-Trehalose 6-phosphate + UDP  (cytosol)

24. Trehalose-6-phosphate hydrolase (TRE6PH), EC 3.2.1.93
   H2O + Alpha,alpha'-Trehalose 6-phosphate => D-Glucose 6-phosphate + D-Glucose  (cytosol)
   Genes: WP_068852893.1

25. Fructose-1-phosphate kinase (FRUK), EC 2.7.1.56
   ATP + D-Fructose 1-phosphate => ADP + D-Fructose 1,6-bisphosphate + H+  (cytosol)
   Genes: WP_068852120.1

26. Glycerol-3-phosphate dehydrogenase (NADP) (G3PD2), EC 1.1.1.94
   Glycerol 3-phosphate + NADP+ <=> Dihydroxyacetone phosphate + H+ + NADPH  (cytosol)
   Genes: WP_068852055.1

27. Glycerol-3-phosphatase (G3PT), EC 3.1.3.21
   Glycerol 3-phosphate + H2O => Glycerol + Phosphate  (cytosol)
   Genes: FGL83_RS04770 or WP_068851968.1

28. A-galactosidase (melibiose) (GALS3), EC 3.2.1.22
   H2O + Melibiose => D-Galactose + D-Glucose  (cytosol)
   Genes: WP_068850045.1 or WP_068851906.1

29. Galactokinase (GALKr), EC 2.7.1.6
   ATP + D-Galactose <=> ADP + Alpha-D-Galactose 1-phosphate + H+  (cytosol)
   Genes: WP_068851909.1

30. Glycolate oxidase (GLYCTO4)
   2-Demethylmenaquinone 8 + Glycolate => 2-Demethylmenaquinol 8 + Glyoxylate  (cytosol)

31. Hydroxypyruvate reductase (NADH) (HPYRRx), EC 1.1.1.81
   H+ + Hydroxypyruvate + NADH => (R)-Glycerate + NAD+  (cytosol)
   Genes: WP_068849740.1 or WP_068850729.1 or WP_068852410.1

32. Hydroxypyruvate reductase (NADPH) (HPYRRy), EC 1.1.1.81
   H+ + Hydroxypyruvate + NADPH => (R)-Glycerate + NADP+  (cytosol)
   Genes: WP_068850729.1 or WP_068852410.1

33. B-galactosidase (LACZ), EC 3.2.1.23
   H2O + Lactose => D-Galactose + D-Glucose  (cytosol)
   Genes: WP_068851917.1 or WP_068853156.1

34. Lactaldehyde dehydrogenase (LCADi), EC 1.2.1.22
   H2O + L-Lactaldehyde + NAD+ => 2 H+ + L-Lactate + NADH  (cytosol)
   Genes: WP_029510057.1

35. Lacaldehyde reductase (S-propane-1,2-diol forming) (LCARS), EC 1.1.1.77
   H+ + L-Lactaldehyde + NADH <=> (S)-Propane-1,2-diol + NAD+  (cytosol)

36. Maltodextrin glucosidase (maltoheptaose) (MLTG5), EC 3.2.1.20
   H2O + Maltoheptaose => D-Glucose + Maltohexaose  (cytosol)
   Genes: WP_068850045.1 or WP_068852893.1

37. Maltodextrin glucosidase (maltohexaose) (MLTG4), EC 3.2.1.20
   H2O + Maltohexaose => D-Glucose + Maltopentaose  (cytosol)
   Genes: WP_068850045.1 or WP_068852893.1

38. Maltodextrin glucosidase (maltopentaose) (MLTG3), EC 3.2.1.74
   H2O + Maltopentaose => D-Glucose + Maltotetraose  (cytosol)
   Genes: WP_068850045.1 or WP_068852893.1

39. Maltodextrin glucosidase (maltotetraose) (MLTG2)
   H2O + Maltotetraose => D-Glucose + Maltotriose  (cytosol)
   Genes: WP_068850045.1 or WP_068852893.1

40. Maltodextrin glucosidase (maltotriose) (MLTG1), EC 3.2.1.20
   H2O + Maltotriose => D-Glucose + Maltose  (cytosol)
   Genes: WP_068850045.1 or WP_068852893.1

41. Phosphomannomutase (PMANM), EC 5.4.2.8
   D-Mannose 1-phosphate <=> D-Mannose 6-phosphate  (cytosol)
   Genes: WP_068852067.1

42. Mannose 6-phosphate phosphatase (MN6PP)
   H2O + D-Mannose 6-phosphate => D-Mannose + Phosphate  (cytosol)
   Genes: FGL83_RS04770 or WP_068851311.1 or WP_068851968.1

43. Sucrose hydrolyzing enzyme (SUCR), EC 3.2.1.48
   H2O + Sucrose => D-Fructose + D-Glucose  (cytosol)
   Genes: WP_014335303.1 or WP_068852294.1 or WP_068852893.1

44. UDPglucose 4-epimerase (UDPG4E), EC 5.1.3.2
   UDPglucose <=> UDPgalactose  (cytosol)
   Genes: WP_029509497.1 or WP_068852138.1

45. Uridine hydrolase (URIH), EC 3.2.2.3
   H2O + Uridine => D-Ribose + Uracil  (cytosol)
   Genes: rihC or WP_068849974.1

46. Xylose isomerase (XYLI1), EC 5.3.1.5
   D-Xylose <=> D-Xylulose  (cytosol)
   Genes: WP_029509982.1

47. Xylulokinase (XYLK), EC 2.7.1.17
   ATP + D-Xylulose => ADP + H+ + D-Xylulose 5-phosphate  (cytosol)
   Genes: WP_068851144.1

48. Acetate-CoA ligase (ADP-forming) (ACCOAL), EC 6.2.1.13
   ATP + CoA + Propionate (n-C3:0) => ADP + Phosphate + Propanoyl-CoA  (cytosol)

49. Phosphate acetyltransferase (PTA2), EC 2.3.1.8
   Phosphate + Propanoyl-CoA => CoA + Propanoyl phosphate  (cytosol)
   Genes: pta

50. Propionate kinase (PPAKr), EC 2.7.2.15
   ADP + Propanoyl phosphate <=> ATP + Propionate (n-C3:0)  (cytosol)
   Genes: WP_068849910.1

Genes: WP_068850729.1, rihC, nagA, hprK, WP_068851936.1, WP_068852180.1, WP_068849974.1, FGL83_RS04770, WP_068851968.1, WP_014335303.1, WP_068852294.1, WP_068852120.1, WP_068852055.1, WP_068850896.1, WP_068851909.1, WP_068850045.1, WP_068851906.1, WP_068850495.1, WP_068852297.1, WP_068849740.1, WP_068852410.1, WP_068851917.1, WP_068853156.1, WP_029510057.1, FGL83_RS04785, WP_068852893.1, WP_068851311.1, WP_068851956.1, WP_068852067.1, WP_068849910.1, pta, WP_068852970.1, WP_068852186.1, WP_029509497.1, WP_068852138.1, WP_029509982.1, WP_068851144.1